# Cardiolipin Biosynthesis CL(a-13:0/i-22:0/i-14:0/i-17:0) (SMP0048632, PW049539)

Organism: Homo sapiens
Category: Disease

## Summary
Cardiolipin (CL) is an important component of the inner mitochondrial membrane where it constitutes about 20% of the total lipid composition. It is essential for the optimal function of numerous enzymes that are involved in mitochondrial energy metabolism. (Wikipedia) Cardiolipin biosynthesis occurs mainly in the mitochondria, but there also exists an alternative synthesis route for CDP-diacylglycerol that takes place in the endoplasmic reticulum. This second route may supplement this pathway. All membrane-localized enzymes are coloured dark green in the image. First, dihydroxyacetone phosphate (or glycerone phosphate) from glycolysis is used by the cytosolic enzyme glycerol-3-phosphate dehydrogenase [NAD(+)] to synthesize sn-glycerol 3-phosphate. Second, the mitochondrial outer membrane enzyme glycerol-3-phosphate acyltransferase esterifies an acyl-group to the sn-1 position of sn-glycerol 3-phosphate to form 1-acyl-sn-glycerol 3-phosphate (lysophosphatidic acid or LPA). Third, the enzyme 1-acyl-sn-glycerol-3-phosphate acyltransferase converts LPA into phosphatidic acid (PA or 1,2-diacyl-sn-glycerol 3-phosphate) by esterifying an acyl-group to the sn-2 position of the glycerol backbone. PA is then transferred to the inner mitochondrial membrane to continue cardiolipin synthesis. Fourth, magnesium-dependent phosphatidate cytidylyltransferase catalyzes the conversion of PA into CDP-diacylglycerol. Fifth, CDP-diacylglycerol--glycerol-3-phosphate 3-phosphatidyltransferase synthesizes phosphatidylglycerophosphate (PGP). Sixth, phosphatidylglycerophosphatase and protein-tyrosine phosphatase dephosphorylates PGP to form phosphatidylglycerol (PG). Last, cardiolipin synthase catalyzes the synthesis of cardiolipin by transferring a phosphatidyl group from a second CDP-diacylglycerol to PG. It requires a divalent metal cation cofactor. Newly synthesized cardiolipins undergo remodeling, a process carried out by the enzyme tafazzin. A mutated tafazzin gene disrupts this post-synthetic remodeling and causes Barth syndrome (BTHS), an X-linked human disease (PMID: 16973164). BTHS patients seem to lack acyl specificity and consequently, many potential cardiolipin species can exist (PMID: 16226238).

## Proteins
Phosphatidate cytidylyltransferase 2 (CDS2, O95674); Cardiolipin synthase (CRLS1, Q9UJA2); CDP-diacylglycerol--glycerol-3-phosphate 3-phosphatidyltransferase, mitochondrial (PGS1, Q32NB8); Glycerol-3-phosphate acyltransferase 1, mitochondrial (GPAM, Q9HCL2); Glycerol-3-phosphate dehydrogenase [NAD(+)], cytoplasmic (GPD1, P21695); Phosphatidylglycerophosphatase and protein-tyrosine phosphatase 1 (PTPMT1, Q8WUK0); 1-acyl-sn-glycerol-3-phosphate acyltransferase epsilon (AGPAT5, Q9NUQ2)

## Metabolites
Anteisotridecanoyl-CoA; CDP-DG(a-13:0/i-22:0); CDP-DG(i-14:0/i-17:0); CL(a-13:0/i-22:0/i-14:0/i-17:0); Coenzyme A; Cytidine monophosphate; Cytidine triphosphate; Dihydroxyacetone phosphate; Glycerol 3-phosphate; Hydrogen Ion; Isodocosanoyl-CoA; LPA(a-13:0/0:0); NAD; NADH; PA(a-13:0/i-22:0); PG(a-13:0/i-22:0); PGP(a-13:0/i-22:0); Phosphate; Pyrophosphate; Water

## Reactions
1. NADH + Dihydroxyacetone phosphate + Hydrogen Ion => NAD + Glycerol 3-phosphate; catalyst: Glycerol-3-phosphate dehydrogenase [NAD(+)], cytoplasmic (GPD1)
2. Anteisotridecanoyl-CoA + Glycerol 3-phosphate => Coenzyme A + LPA(a-13:0/0:0); catalyst: Glycerol-3-phosphate acyltransferase 1, mitochondrial (GPAM)
3. LPA(a-13:0/0:0) + Isodocosanoyl-CoA => Coenzyme A + PA(a-13:0/i-22:0); catalyst: 1-acyl-sn-glycerol-3-phosphate acyltransferase epsilon (AGPAT5)
4. Cytidine triphosphate + PA(a-13:0/i-22:0) => CDP-DG(a-13:0/i-22:0) + Pyrophosphate; catalyst: Phosphatidate cytidylyltransferase 2 (CDS2); EC 2.7.7.41
5. CDP-DG(a-13:0/i-22:0) + Glycerol 3-phosphate => PGP(a-13:0/i-22:0) + Cytidine monophosphate; catalyst: CDP-diacylglycerol--glycerol-3-phosphate 3-phosphatidyltransferase, mitochondrial (PGS1); EC 2.7.8.5
6. PGP(a-13:0/i-22:0) + Water => PG(a-13:0/i-22:0) + Phosphate; catalyst: Phosphatidylglycerophosphatase and protein-tyrosine phosphatase 1 (PTPMT1)
7. CDP-DG(i-14:0/i-17:0) + PG(a-13:0/i-22:0) => Cytidine monophosphate + CL(a-13:0/i-22:0/i-14:0/i-17:0); catalyst: Cardiolipin synthase (CRLS1)

## Linked pathways
Glycolysis via Dihydroxyacetone phosphate

## References
PMID 16678169, PMID 21173190, PMID 22409430, PMID 18238778, PMID 16460752, PMID 24549054, PMID 7772607, PMID 14702039, PMID 17974005